AGORA 1.03 Bifidobacterium thermophilum RBL67: Alanine and aspartate metabolism
Organism: Bifidobacterium thermophilum RBL67
10 reactions and 12 genes.

reaction | equation | compartment | EC | gene rule | PMID
AGTi: Alanine glyoxylate aminotransferase (irreversible) | L-alanine + glyoxylate => Glycine + pyruvate | cytosol | 2.6.1.44 | g.31452.CDS.250 and g.31452.CDS.250 | -
ALAR: Alanine Racemase | L-alanine <=> D-alanine | cytosol | 5.1.1.1 | 1254439.12.peg.1221 | -
ALAALA: D-alanine--D-alanine ligase (EC 6.3.2.4) | 2 D-alanine + ATP => ADP + D-Alanyl-D-alanine + proton + hydrogenphosphate | cytosol | - | unknown gene | -
ARGSL: Argininosuccinate Lyase | N(omega)-(L-Arginino)succinate <=> L-argininium(1+) + Fumarate | cytosol | 4.3.2.1 | 1254439.12.peg.1748 | -
ARGSS: Argininosuccinate Synthase | L-aspartate(1-) + ATP + L-citrulline => AMP + N(omega)-(L-Arginino)succinate + proton + Diphosphate | cytosol | 6.3.4.5 | 1254439.12.peg.1749 | -
ASNS1: Asparagine Synthase (Glutamine-Hydrolysing) | L-aspartate(1-) + ATP + L-glutamine + Water => AMP + L-asparagine + L-glutamate(1-) + proton + Diphosphate | cytosol | 6.3.5.4 | - | -
r0127: L-Asparagine Amidohydrolase / Cyanoamino Acid Metabolism / Nitrogen Metabolism Ec:3.5.1.1 Ec:3.5.1.38 | L-asparagine + Water => L-aspartate(1-) + Ammonium | cytosol | - | 1254439.12.peg.1560 | -
ASNS2: asparagine synthetase | L-aspartate(1-) + ATP + Ammonium => AMP + L-asparagine + proton + Diphosphate | cytosol | 6.3.1.1, 6.3.5.4 | - | -
ASPT: L-aspartase | L-aspartate(1-) => Fumarate + Ammonium | cytosol | 4.3.1.1 | 1254439.12.peg.226 or 1254439.12.peg.227 | -
ASPTA: Aspartate Transaminase | 2-Oxoglutarate + L-aspartate(1-) <=> L-glutamate(1-) + Oxaloacetate | cytosol | 2.6.1.1 | 1254439.12.peg.1064 or 1254439.12.peg.1521 or 1254439.12.peg.340 or 1254439.12.peg.526 or 1254439.12.peg.66 | -

Genes: g.31452.CDS.250, 1254439.12.peg.1221, 1254439.12.peg.1748, 1254439.12.peg.1749, 1254439.12.peg.226, 1254439.12.peg.227, 1254439.12.peg.1064, 1254439.12.peg.1521, 1254439.12.peg.340, 1254439.12.peg.526, 1254439.12.peg.66, 1254439.12.peg.1560